A KEGG organism pathway
Organism: Helicobacter pylori UM298 (Prokaryotes > Bacteria > Campylobacterota > Helicobacter)
The steps and any description are KEGG's general ones. This genome's genes are matched to them by orthology.

[Reaction sequence 1]
Step 1: IMP => Xanthosine 5'-phosphate. IMP + NAD+ + H2O <=> Xanthosine 5'-phosphate + NADH + H+ (R01130, EC 1.1.1.205). Catalysed by IMP dehydrogenase: K748_01455.
Step 2: Xanthosine 5'-phosphate => GMP. ATP + Xanthosine 5'-phosphate + Ammonia <=> AMP + Diphosphate + GMP (R01230, EC 6.3.5.2). Catalysed by GMP synthase (glutamine-hydrolysing): K748_07075. Alternatively: ATP + Xanthosine 5'-phosphate + L-Glutamine + H2O <=> AMP + Diphosphate + GMP + L-Glutamate (R01231, EC 6.3.5.2). Catalysed by GMP synthase (glutamine-hydrolysing): K748_07075.
Step 3: GMP <=> GDP. ATP + GMP <=> ADP + GDP (R00332, EC 2.7.4.8). Catalysed by guanylate kinase: K748_02480.
Step 4: GDP <=> GTP. ATP + GDP <=> ADP + GTP (R00330, EC 2.7.4.6). Catalysed by nucleoside-diphosphate kinase: K748_03115.

[Reaction sequence 2]
Step 1: IMP => N6-(1,2-Dicarboxyethyl)-AMP. GTP + IMP + L-Aspartate <=> GDP + Orthophosphate + N6-(1,2-Dicarboxyethyl)-AMP (R01135, EC 6.3.4.4). Catalysed by adenylosuccinate synthase: K748_02800.
Step 2: N6-(1,2-Dicarboxyethyl)-AMP => AMP. N6-(1,2-Dicarboxyethyl)-AMP <=> Fumarate + AMP (R01083, EC 4.3.2.2). Catalysed by adenylosuccinate lyase: K748_06725.
Step 3: AMP <=> ADP. ATP + AMP <=> 2 ADP (R00127, EC 2.7.4.3). Catalysed by adenylate kinase: K748_00295.
Step 4: ADP <=> ATP. ATP + NDP <=> ADP + Nucleoside triphosphate (R00331, EC 2.7.4.6). Catalysed by nucleoside-diphosphate kinase: K748_03115.

[Reaction sequence 3]
Step 1: ADP => dADP. dADP + Thioredoxin disulfide + H2O <=> Thioredoxin + ADP (R02017, EC 1.17.4.1). Catalysed by ribonucleoside-diphosphate reductase alpha chain: K748_00590; ribonucleoside-diphosphate reductase beta chain: K748_06845.
Step 2: dADP <=> dATP. ATP + dADP <=> ADP + dATP (R01137, EC 2.7.4.6). Catalysed by nucleoside-diphosphate kinase: K748_03115.
Step 3: New starting compound: GDP => dGDP. dGDP + Thioredoxin disulfide + H2O <=> GDP + Thioredoxin (R02019, EC 1.17.4.1). Catalysed by ribonucleoside-diphosphate reductase alpha chain: K748_00590; ribonucleoside-diphosphate reductase beta chain: K748_06845.
Step 4: dGDP <=> dGTP. ATP + dGDP <=> ADP + dGTP (R01857, EC 2.7.4.6). Catalysed by nucleoside-diphosphate kinase: K748_03115.
Step 5: New starting compound: CDP => dCDP. dCDP + Thioredoxin disulfide + H2O <=> Thioredoxin + CDP (R02024, EC 1.17.4.1). Catalysed by ribonucleoside-diphosphate reductase alpha chain: K748_00590; ribonucleoside-diphosphate reductase beta chain: K748_06845.
Step 6: dCDP => dCTP. ATP + dCDP <=> ADP + dCTP (R02326, EC 2.7.4.6). Catalysed by nucleoside-diphosphate kinase: K748_03115.
Step 7: New starting compound: UDP => dUDP. dUDP + Thioredoxin disulfide + H2O <=> Thioredoxin + UDP (R02018, EC 1.17.4.1). Catalysed by ribonucleoside-diphosphate reductase alpha chain: K748_00590; ribonucleoside-diphosphate reductase beta chain: K748_06845.
Step 8: dUDP => dUTP. ATP + dUDP <=> ADP + dUTP (R02331, EC 2.7.4.6). Catalysed by nucleoside-diphosphate kinase: K748_03115.

[Reaction sequence 4 (genes listed for only part of it)]
Step 1: GMP => Guanosine. GMP + H2O <=> Guanosine + Orthophosphate (R01227, EC 3.1.3.5). Catalysed by 5'/3'-nucleotidase: K748_07520.
Step 2: Guanosine <=> Guanine. Guanosine + Orthophosphate <=> Guanine + alpha-D-Ribose 1-phosphate (R02147, EC 2.4.2.1). Catalysed by purine-nucleoside phosphorylase: deoD (K748_06360).
Step 3: Guanine => Xanthine. Reaction R01676. No gene is listed for this step.
Step 4: Xanthine => Urate. Reaction R02103 or R02107. No gene is listed for this step.

[Further reactions]
5-Phosphoribosylamine => 5'-Phosphoribosylglycinamide. ATP + 5-Phosphoribosylamine + Glycine <=> ADP + Orthophosphate + 5'-Phosphoribosylglycinamide (R04144, EC 6.3.4.13). Catalysed by phosphoribosylamine---glycine ligase: K748_06115.
1-(5'-Phosphoribosyl)-5-amino-4-(N-succinocarboxamide)-imidazole <=> 1-(5'-Phosphoribosyl)-5-amino-4-imidazolecarboxamide. 1-(5'-Phosphoribosyl)-5-amino-4-(N-succinocarboxamide)-imidazole <=> Fumarate + 1-(5'-Phosphoribosyl)-5-amino-4-imidazolecarboxamide (R04559, EC 4.3.2.2). Catalysed by adenylosuccinate lyase: K748_06725.
IMP => Inosine. IMP + H2O <=> Inosine + Orthophosphate (R01126, EC 3.1.3.5). Catalysed by 5'/3'-nucleotidase: K748_07520.
AMP => Adenosine. AMP + H2O <=> Adenosine + Orthophosphate (R00183, EC 3.1.3.5). Catalysed by 5'/3'-nucleotidase: K748_07520.
Inosine <=> Hypoxanthine. Inosine + Orthophosphate <=> Hypoxanthine + alpha-D-Ribose 1-phosphate (R01863, EC 2.4.2.1). Catalysed by purine-nucleoside phosphorylase: deoD.
D-Ribose 5-phosphate => 5-Phospho-alpha-D-ribose 1-diphosphate. ATP + D-Ribose 5-phosphate <=> AMP + 5-Phospho-alpha-D-ribose 1-diphosphate (R01049, EC 2.7.6.1). Catalysed by ribose-phosphate pyrophosphokinase: K748_00975.
1-(5'-Phosphoribosyl)-5-amino-4-imidazolecarboxamide <=> 5-Amino-4-imidazolecarboxyamide. 1-(5'-Phosphoribosyl)-5-amino-4-imidazolecarboxamide + Diphosphate <=> 5-Amino-4-imidazolecarboxyamide + 5-Phospho-alpha-D-ribose 1-diphosphate (R04378, EC 2.4.2.7). Catalysed by adenine phosphoribosyltransferase: K748_00065.
Adenine <=> Deoxyadenosine. Deoxyadenosine + Orthophosphate <=> Adenine + 2-Deoxy-D-ribose 1-phosphate (R02557, EC 2.4.2.1). Catalysed by purine-nucleoside phosphorylase: deoD.
dAMP <=> dADP. ATP + dAMP <=> ADP + dADP (R01547, EC 2.7.4.3). Catalysed by adenylate kinase: K748_00295.
dAMP <=> Deoxyadenosine. dAMP + H2O <=> Deoxyadenosine + Orthophosphate (R02088, EC 3.1.3.5). Catalysed by 5'/3'-nucleotidase: K748_07520.
Deoxyinosine <=> Hypoxanthine. Deoxyinosine + Orthophosphate <=> Hypoxanthine + 2-Deoxy-D-ribose 1-phosphate (R02748, EC 2.4.2.1). Catalysed by purine-nucleoside phosphorylase: deoD.
AMP <=> Adenine. AMP + Diphosphate <=> Adenine + 5-Phospho-alpha-D-ribose 1-diphosphate (R00190, EC 2.4.2.7). Catalysed by adenine phosphoribosyltransferase: K748_00065.
Adenosine <=> Adenine. Adenosine + Orthophosphate <=> Adenine + alpha-D-Ribose 1-phosphate (R01561, EC 2.4.2.1). Catalysed by purine-nucleoside phosphorylase: deoD.
Xanthine => Xanthosine 5'-phosphate. Xanthosine 5'-phosphate + Diphosphate <=> Xanthine + 5-Phospho-alpha-D-ribose 1-diphosphate (R02142, EC 2.4.2.22). Catalysed by xanthine phosphoribosyltransferase: K748_00940.
Xanthosine 5'-phosphate => Xanthosine. Xanthosine 5'-phosphate + H2O <=> Xanthosine + Orthophosphate (R02719, EC 3.1.3.5). Catalysed by 5'/3'-nucleotidase: K748_07520.
Xanthosine <=> Xanthine. Xanthosine + Orthophosphate <=> Xanthine + alpha-D-Ribose 1-phosphate (R02297, EC 2.4.2.1). Catalysed by purine-nucleoside phosphorylase: deoD.
Urea => HCO3- + Ammonia. Urea + 2 H2O <=> HCO3- + 2 Ammonia (R13420, EC 3.5.1.5). Catalysed by urease subunit alpha: ureC (K748_03815); urease subunit gamma/beta: K748_03810.
ADP => P1,P4-Bis(5'-adenosyl)tetraphosphate. ADP + ATP <=> Orthophosphate + P1,P4-Bis(5'-adenosyl)tetraphosphate (R00126, EC 2.7.7.53). Catalysed by ATP adenylyltransferase: K748_00970.
3',5'-Cyclic AMP => AMP. 3',5'-Cyclic AMP + H2O <=> AMP (R00191, EC 3.1.4.17). Catalysed by 3',5'-cyclic-nucleotide phosphodiesterase: K748_02015.
GMP => IMP. IMP + Ammonia + NADP+ <=> GMP + NADPH + H+ (R01134, EC 1.7.1.7). Catalysed by GMP reductase: K748_01580.
Guanine => GMP. GMP + Diphosphate <=> Guanine + 5-Phospho-alpha-D-ribose 1-diphosphate (R01229, EC 2.4.2.22). Catalysed by xanthine phosphoribosyltransferase: K748_00940.
dGMP <=> Deoxyguanosine. dGMP + H2O <=> Deoxyguanosine + Orthophosphate (R01968, EC 3.1.3.5). Catalysed by 5'/3'-nucleotidase: K748_07520.
dGMP <=> dGDP. ATP + dGMP <=> ADP + dGDP (R02090, EC 2.7.4.8). Catalysed by guanylate kinase: K748_02480.
N6-Succino-2-amino-2'-deoxyadenylate => dZMP. N6-Succino-2-amino-2'-deoxyadenylate <=> dZMP + Fumarate (R12851, EC 4.3.2.2). Catalysed by adenylosuccinate lyase: K748_06725.
dZMP => dZDP. dZMP + ATP <=> dZDP + ADP (R12852, EC 2.7.4.8). Catalysed by guanylate kinase: K748_02480.
dZDP => dZTP. dZDP + ATP <=> dZTP + ADP (R12853, EC 2.7.4.6). Catalysed by nucleoside-diphosphate kinase: K748_03115.
Deoxyguanosine <=> Guanine. Deoxyguanosine + Orthophosphate <=> Guanine + 2-Deoxy-D-ribose 1-phosphate (R01969, EC 2.4.2.1). Catalysed by purine-nucleoside phosphorylase: deoD.
GTP => Guanosine 3'-diphosphate 5'-triphosphate. ATP + GTP <=> AMP + Guanosine 3'-diphosphate 5'-triphosphate (R00429, EC 2.7.6.5). Catalysed by GTP diphosphokinase / guanosine-3',5'-bis(diphosphate) 3'-diphosphatase: K748_01155.
Guanosine 3'-diphosphate 5'-triphosphate <=> Guanosine 3',5'-bis(diphosphate). Guanosine 3'-diphosphate 5'-triphosphate + H2O <=> Guanosine 3',5'-bis(diphosphate) + Orthophosphate (R03409, EC 3.6.1.11, 3.6.1.40). Catalysed by exopolyphosphatase / guanosine-5'-triphosphate,3'-diphosphate pyrophosphatase: K748_02685.
Guanosine 3',5'-bis(diphosphate) <=> GDP. Guanosine 3',5'-bis(diphosphate) + H2O <=> GDP + Diphosphate (R00336, EC 3.1.7.2). Catalysed by GTP diphosphokinase / guanosine-3',5'-bis(diphosphate) 3'-diphosphatase: K748_01155.
3',5'-Cyclic GMP => GMP. 3',5'-Cyclic GMP + H2O <=> GMP (R01234, EC 3.1.4.17). Catalysed by 3',5'-cyclic-nucleotide phosphodiesterase: K748_02015.
IDP <=> ITP. ATP + IDP <=> ADP + ITP (R00722, EC 2.7.4.6). Catalysed by nucleoside-diphosphate kinase: K748_03115.
alpha-D-Ribose 1-phosphate <=> D-Ribose 5-phosphate (R01057, EC 5.4.2.2, 5.4.2.7). Catalysed by phosphopentomutase: K748_06355; phosphomannomutase / phosphoglucomutase: K748_05820.
dIDP <=> dITP. ATP + dIDP <=> ADP + dITP (R03530, EC 2.7.4.6). Catalysed by nucleoside-diphosphate kinase: K748_03115.
2',3'-Cyclic AMP => 3'-AMP. 2',3'-Cyclic AMP + H2O <=> 3'-AMP (R03537, EC 3.1.4.16). Catalysed by 2',3'-cyclic-nucleotide 2'-phosphodiesterase / 3'-nucleotidase: K748_03580.
3'-AMP => Adenosine. 3'-AMP + H2O <=> Adenosine + Orthophosphate (R01562, EC 3.1.3.6). Catalysed by 2',3'-cyclic-nucleotide 2'-phosphodiesterase / 3'-nucleotidase: K748_03580; 5'/3'-nucleotidase: K748_07520.
2',3'-Cyclic GMP => Guanosine 3'-phosphate. 2',3'-Cyclic GMP + H2O <=> Guanosine 3'-phosphate (R05135, EC 3.1.4.16). Catalysed by 2',3'-cyclic-nucleotide 2'-phosphodiesterase / 3'-nucleotidase: K748_03580.
Guanosine 3'-phosphate => Guanosine. Guanosine 3'-phosphate + H2O <=> Guanosine + Orthophosphate (R02148, EC 3.1.3.6). Catalysed by 2',3'-cyclic-nucleotide 2'-phosphodiesterase / 3'-nucleotidase: K748_03580; 5'/3'-nucleotidase: K748_07520.
Adenylyl sulfate => P1,P4-Bis(5'-adenosyl)tetraphosphate. Adenylyl sulfate + ATP <=> Sulfate + P1,P4-Bis(5'-adenosyl)tetraphosphate (R01618, EC 2.7.7.53). Catalysed by ATP adenylyltransferase: K748_00970.

The pathway described above: Purine metabolism - Helicobacter pylori UM298
KEGG pathway hem00230
Class: Metabolism > Nucleotide metabolism

[Modules complete in this genome]
Adenine ribonucleotide biosynthesis, IMP => ADP,ATP (M00049)
Guanine ribonucleotide biosynthesis, IMP => GDP,GTP (M00050)
Deoxyribonucleotide biosynthesis, ADP/GDP/CDP/UDP => dATP/dGTP/dCTP/dUTP (M00053)
PRPP biosynthesis, ribose-5P => PRPP (M00005)
